O-glycan degradation in Salmonella enterica subsp enterica serovar Montevideo str 556152
Subsystem of AGORA2 Salmonella enterica subsp enterica serovar Montevideo str 556152, a genome-scale metabolic model of Salmonella enterica subsp enterica serovar Montevideo str 556152, version 2.01. It holds 5 reactions and 4 genes.

reaction | equation | compartment | EC | gene rule | PMID
GD1BS: GD1b synthase | CMP-N-acetyl-beta-neuraminate(2-) + ganglioside GM1 <=> CMP + GD1b + H+ | cytosol | - | WP_000348074.1 or SEEM6152_RS40485 | -
GD2S: GD2 synthase | N-Acetyl-D-galactosaminyl-1,4-beta-N-acetylneuraminyl-2,3-alpha-D- galactosyl-1,4-beta-D-glucosylceramide + CMP-N-acetyl-beta-neuraminate(2-) <=> CMP + GD2 + H+ | cytosol | - | SEEM6152_RS40485 or WP_000348074.1 | -
GQ1S: GQ1 synthase | CMP-N-acetyl-beta-neuraminate(2-) + GT1a <=> CMP + GQ1 + H+ | cytosol | - | SEEM6152_RS40485 or WP_000348074.1 | -
GT1BS: GT1b synthase | CMP-N-acetyl-beta-neuraminate(2-) + N-acetylneuraminosyl-D-galactosyl-N-acetyl-D-galactosaminyl-(N-acetylneuraminosyl)-D-galactosyl-D-glucosylceramide dianion <=> CMP + GT1b + H+ | cytosol | - | SEEM6152_RS40485 or WP_000348074.1 | -
NEU23: Sialidase, Cytosol (Neu2) | GT1b + H2O => N-acetylneuraminate + GD1b | cytosol | - | WP_000871554.1 or SEEM6152_RS42010 | -

Genes: WP_000348074.1, SEEM6152_RS40485, WP_000871554.1, SEEM6152_RS42010